Cardiolipin Biosynthesis CL(a-13:0/i-17:0/i-21:0/i-21:0)[rac] (SMP0454158)

Organism: Homo sapiens
Category: Metabolite Pathway / Metabolic

Description
Cardiolipin (CL) is an important component of the inner mitochondrial membrane where it constitutes about 20% of the total lipid composition. It is essential for the optimal function of numerous enzymes that are involved in mitochondrial energy metabolism (Wikipedia). Cardiolipin biosynthesis occurs mainly in the mitochondria, but there also exists an alternative synthesis route for CDP-diacylglycerol that takes place in the endoplasmic reticulum. This second route may supplement this pathway. All membrane-localized enzymes are coloured dark green in the image. First, dihydroxyacetone phosphate (or glycerone phosphate) from glycolysis is used by the cytosolic enzyme glycerol-3-phosphate dehydrogenase [NAD(+)] to synthesize sn-glycerol 3-phosphate. Second, the mitochondrial outer membrane enzyme glycerol-3-phosphate acyltransferase esterifies an acyl-group to the sn-1 position of sn-glycerol 3-phosphate to form 1-acyl-sn-glycerol 3-phosphate (lysophosphatidic acid or LPA). Third, the enzyme 1-acyl-sn-glycerol-3-phosphate acyltransferase converts LPA into phosphatidic acid (PA or 1,2-diacyl-sn-glycerol 3-phosphate) by esterifying an acyl-group to the sn-2 position of the glycerol backbone. PA is then transferred to the inner mitochondrial membrane to continue cardiolipin synthesis. Fourth, magnesium-dependent phosphatidate cytidylyltransferase catalyzes the conversion of PA into CDP-diacylglycerol. Fifth, CDP-diacylglycerol--glycerol-3-phosphate 3-phosphatidyltransferase synthesizes phosphatidylglycerophosphate (PGP). Sixth, phosphatidylglycerophosphatase and protein-tyrosine phosphatase dephosphorylates PGP to form phosphatidylglycerol (PG). Last, cardiolipin synthase catalyzes the synthesis of cardiolipin by transferring a phosphatidyl group from a second CDP-diacylglycerol to PG. It requires a divalent metal cation cofactor.

Proteins
Glycerol-3-phosphate dehydrogenase [NAD(+)], cytoplasmic (GPD1, P21695); 1-Acyl-sn-glycerol-3-phosphate acyltransferase epsilon (AGPAT5, Q9NUQ2); Phosphatidate cytidylyltransferase 2 (CDS2, O95674); CDP-diacylglycerol--glycerol-3-phosphate 3-phosphatidyltransferase, mitochondrial (PGS1, Q32NB8); Phosphatidylglycerophosphatase and protein-tyrosine phosphatase 1 (PTPMT1, Q8WUK0); Cardiolipin synthase (CRLS1, Q9UJA2); Glycerol-3-phosphate acyltransferase

Genes in the diagram
GPAM

Metabolites
Anteisotridecanoyl-CoA; CDP-DG(a-13:0/i-17:0); CDP-DG(i-21:0/i-21:0); Coenzyme A; Cytidine monophosphate; Cytidine triphosphate; Dihydroxyacetone phosphate; Glycerol 3-phosphate; Hydrogen Ion; Isoheptadecanoyl-CoA; LysoPA(a-13:0/0:0); NAD; NADH; PA(a-13:0/i-17:0); PG(16:0/16:0); PGP(a-13:0/i-17:0); Phosphate; Pyrophosphate; Water

Reactions among these elements
1. Dihydroxyacetone phosphate + NADH => Glycerol 3-phosphate + NAD; catalyst: Glycerol-3-phosphate dehydrogenase [NAD(+)], cytoplasmic (GPD1)
2. Anteisotridecanoyl-CoA + Glycerol 3-phosphate => Coenzyme A + LysoPA(a-13:0/0:0); catalyst: Glycerol-3-phosphate acyltransferase (GPAM)
3. LysoPA(a-13:0/0:0) + Isoheptadecanoyl-CoA => PA(a-13:0/i-17:0) + Coenzyme A; catalyst: 1-Acyl-sn-glycerol-3-phosphate acyltransferase epsilon (AGPAT5)
4. Cytidine triphosphate + PA(a-13:0/i-17:0) => Pyrophosphate + CDP-DG(a-13:0/i-17:0); catalyst: Phosphatidate cytidylyltransferase 2 (CDS2)
5. CDP-DG(a-13:0/i-17:0) + Glycerol 3-phosphate => PGP(a-13:0/i-17:0) + Cytidine monophosphate; catalyst: CDP-diacylglycerol--glycerol-3-phosphate 3-phosphatidyltransferase, mitochondrial (PGS1)

References
PMID 16678169, PMID 21173190, PMID 22409430, PMID 16460752, PMID 24549054, PMID 7772607, PMID 14702039, PMID 17974005